A KEGG organism pathway
Organism: Brevundimonas sp. NIBR11 (Prokaryotes > Bacteria > Alphaproteobacteria > Brevundimonas)
Projected from a reference pathway through KEGG orthologs, so not all of it need apply to this organism.
Only part of this genome's gene assignments is listed here.

[Genes]
- racX (KKHFBJBL_02431): aspartate racemase [K01779; EC 5.1.1.13]

The pathway described above: Nonribosomal peptide structures - Brevundimonas sp. NIBR11
KEGG pathway bren01054
Class: Metabolism > Metabolism of terpenoids and polyketides
